Pentose phosphate pathway in Zea mays
Subsystem of all_models_refined (auz107/DS_Lab), a genome-scale metabolic model of Zea mays. It holds 19 reactions and 21 genes.
The model file names no subsystems; reactions are grouped by the subsystem or pathway that their identifiers have in BiGG, VMH, KEGG or MetaCyc, so a group may be only a fragment of its pathway.

1. D-glucose:acceptor 1-oxidoreductase (R00305_c)
   D-Glucose + Hydrogen-acceptor ⇌ Hydrogen-donor + D-Glucono-1,5-lactone  (cytosol)
   Genes: LOC100272982

2. beta-D-Glucose:NAD+ 1-oxoreductase (R01520_c)
   H+ + NADH + D-Glucono-1,5-lactone → beta-D-Glucose + NAD+  (cytosol)
   Genes: LOC100193894 or LOC100193894 or LOC100193894 or GRMZM2G379044

3. ATP:D-ribose 5-phosphotransferase (R01051_c)
   ATP + D-Ribose ⇌ ADP + 2 H+ + D-Ribose 5-phosphate  (cytosol)
   Genes: LOC100285190

4. ATP:D-ribose-5-phosphate diphosphotransferase (R01049_c)
   ATP + D-Ribose 5-phosphate ⇌ 2 H+ + AMP + 5-Phospho-alpha-D-ribose 1-diphosphate  (cytosol)
   Genes: LOC100192349 or LOC542435 or LOC542435

5. Sedoheptulose-7-phosphate:D-glyceraldehyde-3-phosphate glycolaldehyde transferase (R01641_p)
   D-Glyceraldehyde 3-phosphate + Sedoheptulose 7-phosphate ⇌ D-Ribose 5-phosphate + D-Xylulose 5-phosphate  (compartment p)
   Genes: LOC103638108 or LOC103638108

6. D-ribose-5-phosphate aldose-ketose-isomerase (R01056_p)
   D-Ribose 5-phosphate ⇌ D-Ribulose 5-phosphate  (compartment p)
   Genes: LOC100281949

7. D-Ribulose-5-phosphate 3-epimerase (R01529_p)
   D-Ribulose 5-phosphate ⇌ D-Xylulose 5-phosphate  (compartment p)
   Genes: GRMZM2G324738

8. beta-D-Fructose 6-phosphate:D-glyceraldehyde-3-phosphate glycolaldehyde transferase (R01830_p)
   D-Glyceraldehyde 3-phosphate + beta-D-Fructose 6-phosphate ⇌ D-Erythrose 4-phosphate + D-Xylulose 5-phosphate  (compartment p)
   Genes: LOC100284704 and LOC100280755

9. ATP:D-Gluconate 6-phosphotransferase (R01737_c)
   ATP + D-Gluconic acid → ADP + 2 H+ + 6-Phospho-D-gluconate  (cytosol)
   Genes: LOC100502333

10. 6-Phospho-D-glucono-1,5-lactone lactonohydrolase (R02035_c)
   H2O + D-Glucono-1,5-lactone 6-phosphate ⇌ H+ + 6-Phospho-D-gluconate  (cytosol)
   Genes: LOC100285676 and LOC100285676 and LOC100285676 and LOC100285676 and LOC100285676 and LOC100285676

11. beta-D-Glucose-6-phosphate:NADP+ 1-oxoreductase (R02736_p)
   NADP+ + beta-D-Glucose 6-phosphate → H+ + NADPH + D-Glucono-1,5-lactone 6-phosphate  (compartment p)

12. 6-Phospho-D-glucono-1,5-lactone lactonohydrolase (R02035_p)
   H2O + D-Glucono-1,5-lactone 6-phosphate ⇌ H+ + 6-Phospho-D-gluconate  (compartment p)
   Genes: GRMZM2G127664 and LOC100191900 and GRMZM2G127664

13. 6-phospho-D-gluconate:NADP+ 2-oxidoreductase (decarboxylating) (R01528_p)
   NADP+ + 6-Phospho-D-gluconate → CO2 + NADPH + D-Ribulose 5-phosphate  (compartment p)
   Genes: GRMZM2G324738

14. 2-Deoxy-D-ribose 1-phosphate 1,5-phosphomutase (R02749_c)
   2-Deoxy-D-ribose 1-phosphate ⇌ 2-Deoxy-D-ribose 5-phosphate  (cytosol)
   Genes: LOC103647610

15. Deoxyribokinase (R02750_c)
   ADP + 2 H+ + 2-Deoxy-D-ribose 5-phosphate ⇌ ATP + Deoxyribose  (cytosol)

16. Ribose 1-phosphokinase (R06837_c)
   D-Ribose 1,5-bisphosphate → alpha-D-Ribose 1-phosphate  (cytosol)
   Genes: LOC100273486

17. D-Xylulose 5-phosphate D-glyceraldehyde-3-phosphate-lyase (adding phosphate; acetyl-phosphate-forming) (R01621_c)
   Orthophosphate + D-Xylulose 5-phosphate → H2O + Acetyl phosphate + D-Glyceraldehyde 3-phosphate  (cytosol)
   Genes: (LOC100191513 and LOC100273293 and LOC100273293 and LOC100191513) or LOC100191513

18. beta-D-Fructose 6-phosphate:D-glyceraldehyde-3-phosphate glycolaldehyde transferase (R01830_c)
   D-Glyceraldehyde 3-phosphate + beta-D-Fructose 6-phosphate ⇌ D-Erythrose 4-phosphate + D-Xylulose 5-phosphate  (cytosol)
   Genes: LOC103634608 or LOC103634608

19. sedoheptulose-7-phosphate:D-glyceraldehyde-3-phosphate glyceronetransferase (R08575_c)
   D-Fructose 6-phosphate + D-Erythrose 4-phosphate → D-Glyceraldehyde 3-phosphate + Sedoheptulose 7-phosphate  (cytosol)
   Genes: LOC100191875